Path2Models BMID000000141189: Tetracycline biosynthesis
Organism: Chlamydia trachomatis serovar B (strain Jali20/OT)
1 reaction and 4 genes.
The model assigns no subsystems; reactions are grouped by the KEGG pathway of their KEGG reaction, so a group may be only a fragment of its pathway. Arrows are two-way because the pipeline did not curate directions.

- H(+) + malonyl-CoA(5-) + ADP + phosphate <=> acetyl-CoA(4-) + ATP + bicarbonate in the intracellular. Acetyl-CoA:carbon-dioxide ligase (ADP-forming) (EC 6.4.1.2), encoded by JALI_1221 or JALI_1231 or JALI_2601 or JALI_2881. KEGG R00742.